Cardiolipin Biosynthesis CL(i-12:0/a-17:0/i-17:0/18:0) (SMP0367466)

Organism: Homo sapiens
Category: Metabolite Pathway / Metabolic

Summary:
Cardiolipin (CL) is an important component of the inner mitochondrial membrane where it constitutes about 20% of the total lipid composition. It is essential for the optimal function of numerous enzymes that are involved in mitochondrial energy metabolism (Wikipedia). Cardiolipin biosynthesis occurs mainly in the mitochondria, but there also exists an alternative synthesis route for CDP-diacylglycerol that takes place in the endoplasmic reticulum. This second route may supplement this pathway. All membrane-localized enzymes are coloured dark green in the image. First, dihydroxyacetone phosphate (or glycerone phosphate) from glycolysis is used by the cytosolic enzyme glycerol-3-phosphate dehydrogenase [NAD(+)] to synthesize sn-glycerol 3-phosphate. Second, the mitochondrial outer membrane enzyme glycerol-3-phosphate acyltransferase esterifies an acyl-group to the sn-1 position of sn-glycerol 3-phosphate to form 1-acyl-sn-glycerol 3-phosphate (lysophosphatidic acid or LPA). Third, the enzyme 1-acyl-sn-glycerol-3-phosphate acyltransferase converts LPA into phosphatidic acid (PA or 1,2-diacyl-sn-glycerol 3-phosphate) by esterifying an acyl-group to the sn-2 position of the glycerol backbone. PA is then transferred to the inner mitochondrial membrane to continue cardiolipin synthesis. Fourth, magnesium-dependent phosphatidate cytidylyltransferase catalyzes the conversion of PA into CDP-diacylglycerol. Fifth, CDP-diacylglycerol--glycerol-3-phosphate 3-phosphatidyltransferase synthesizes phosphatidylglycerophosphate (PGP). Sixth, phosphatidylglycerophosphatase and protein-tyrosine phosphatase dephosphorylates PGP to form phosphatidylglycerol (PG). Last, cardiolipin synthase catalyzes the synthesis of cardiolipin by transferring a phosphatidyl group from a second CDP-diacylglycerol to PG. It requires a divalent metal cation cofactor.

Reactions among these elements:
1. Dihydroxyacetone phosphate + NADH => Glycerol 3-phosphate + NAD; enzyme: Glycerol-3-phosphate dehydrogenase [NAD(+)], cytoplasmic (GPD1)
2. Isododecanoyl-CoA + Glycerol 3-phosphate => Coenzyme A + LysoPA(i-12:0/0:0); enzyme: Glycerol-3-phosphate acyltransferase (GPAM)
3. LysoPA(i-12:0/0:0) + Anteisoheptadecanoyl-CoA => PA(i-12:0/a-17:0) + Coenzyme A; enzyme: 1-Acyl-sn-glycerol-3-phosphate acyltransferase epsilon (AGPAT5)
4. Cytidine triphosphate + PA(i-12:0/a-17:0) => Pyrophosphate + CDP-DG(i-12:0/a-17:0); enzyme: Phosphatidate cytidylyltransferase 2 (CDS2)
5. CDP-DG(i-12:0/a-17:0) + Glycerol 3-phosphate => PGP(i-12:0/a-17:0) + Cytidine monophosphate; enzyme: CDP-diacylglycerol--glycerol-3-phosphate 3-phosphatidyltransferase, mitochondrial (PGS1)

Proteins:
Glycerol-3-phosphate dehydrogenase [NAD(+)], cytoplasmic (GPD1, P21695); 1-Acyl-sn-glycerol-3-phosphate acyltransferase epsilon (AGPAT5, Q9NUQ2); Phosphatidate cytidylyltransferase 2 (CDS2, O95674); CDP-diacylglycerol--glycerol-3-phosphate 3-phosphatidyltransferase, mitochondrial (PGS1, Q32NB8); Phosphatidylglycerophosphatase and protein-tyrosine phosphatase 1 (PTPMT1, Q8WUK0); Cardiolipin synthase (CRLS1, Q9UJA2); Glycerol-3-phosphate acyltransferase

Genes in the diagram:
GPAM

Metabolites:
Anteisoheptadecanoyl-CoA; CDP-DG(i-12:0/a-17:0); Coenzyme A; Cytidine monophosphate; Cytidine triphosphate; Dihydroxyacetone phosphate; Glycerol 3-phosphate; Hydrogen Ion; Isododecanoyl-CoA; LysoPA(i-12:0/0:0); NAD; NADH; PA(i-12:0/a-17:0); PG(16:0/16:0); PGP(i-12:0/a-17:0); Phosphate; Pyrophosphate; Water

References:
PMID 16678169, PMID 21173190, PMID 22409430, PMID 16460752, PMID 24549054, PMID 7772607, PMID 14702039, PMID 17974005